Path2Models BMID000000142183: Taurine and hypotaurine metabolism
Organism: Vibrio parahaemolyticus BB22OP
7 reactions and 13 genes.
The model assigns no subsystems; reactions are grouped by the KEGG pathway of their KEGG reaction, so a group may be only a fragment of its pathway. Arrows are two-way because the pipeline did not curate directions.

1. L-Alanine:NAD+ oxidoreductase (deaminating), EC 1.4.1.1
   H2O + L-alanine zwitterion + NAD(+) <-> H(+) + NADH(2-) + NH4(+) + pyruvate  (intracellular)
   Genes: VPBB_1032 or VPBB_0885 or VPBB_2534
   KEGG R00396

2. L-glutamate:NAD+ oxidoreductase (deaminating), EC 1.4.1.2, 1.4.1.3, 1.4.1.4
   H2O + NAD(+) + L-glutamate <-> H(+) + NADH(2-) + NH4(+) + 2-oxoglutarate  (intracellular)
   Genes: VPBB_1463 or VPBB_0460 or VPBB_0461 or VPBB_0462 or VPBB_0463
   KEGG R00243

3. acetyl-CoA:phosphate acetyltransferase, EC 2.3.1.8
   CoA + acetyl phosphate(2-) <-> acetyl-CoA(4-) + phosphate  (intracellular)
   Genes: VPBB_1919
   KEGG R00230

4. 3-Sulfo-L-alanine carboxy-lyase (taurine-forming), EC 4.1.1.-, 4.1.1.15, 4.1.1.29
   H(+) + L-cysteate(1-) <-> CO(2) + taurine  (intracellular)
   Genes: VPBB_1160
   KEGG R01682

5. 3-Sulfino-L-alanine carboxy-lyase, EC 4.1.1.15, 4.1.1.29
   H(+) + 3-sulfino-L-alanine <-> CO(2) + hypotaurine zwitterion  (intracellular)
   Genes: VPBB_1160
   KEGG R02466

6. (5-L-glutamyl)-peptide:taurine 5-glutamyltransferase, EC 2.3.2.2
   taurine + (5-L-Glutamyl)-peptide <-> a peptide + 5-Glutamyl-taurine  (intracellular)
   Genes: VPBB_2843
   KEGG R01687

7. ATP:acetate phosphotransferase, EC 2.7.2.1, 2.7.2.15
   acetyl phosphate(2-) + ADP <-> acetate + ATP  (intracellular)
   Genes: VPBB_1918 or VPBB_A0558
   KEGG R00315